One subsystem of EMBL GEMs Corynebacterium coyleae DSM 44184, a genome-scale metabolic model of Corynebacterium coyleae DSM 44184: 3 reactions and 2 genes.
The model file names no subsystems; reactions are grouped by the subsystem or pathway that their identifiers have in BiGG, VMH, KEGG or MetaCyc, so a group may be only a fragment of its pathway.

- CO2 + 5,10-Methylenetetrahydrofolate + NADH + Ammonium -> Glycine + NAD+ + 5,6,7,8-Tetrahydrofolate in the cytosol. GLYCL 2 (EC 2.1.2.10), encoded by gcvT.
- CO2 + H2O <-> Carbonic acid in the cytosol. Carboxylic acid dissociation, encoded by I6L55_RS02810.
- 3 Menaquinol 8 [cytosol] + 2 H+ [periplasm] + Nitrite [periplasm] -> 3 Menaquinone 8 [cytosol] + 2 H2O [periplasm] + Ammonium [periplasm]. Nitrite Reductase (Menaquinole-8, periplasm), no gene assigned.

Subsystem: Nitrogen metabolism